filtered-Reactions.tbl (DriesClose/Validation-PaRMMoSaHN): Calvin-Benson-Bassham cycle
Organism: an organism or community that the file does not name
21 reactions and 8 genes.

reaction | equation | compartment | EC | gene rule | PMID
D-Fructose-1,6-bisphosphate 1-phosphohydrolase | H2O + D-fructose-1,6-bisphosphate => Phosphate + D-fructose-6-phosphate | cytosol | 3.1.3.11 | BCPNCO_08150 | -
D-Fructose 6-phosphate:D-glyceraldehyde-3-phosphate glycolaldehyde transferase | D-fructose-6-phosphate + Glyceraldehyde3-phosphate <=> D-Xylulose5-phosphate + D-Erythrose4-phosphate | cytosol | 2.2.1.1 | BCPNCO_04985 or BCPNCO_07055 | -
D-Ribulose-5-phosphate 3-epimerase | D-Ribulose5-phosphate <=> D-Xylulose5-phosphate | cytosol | 5.1.3.1 | BCPNCO_08930 | -
Sedoheptulose-7-phosphate:D-glyceraldehyde-3-phosphate glycolaldehyde transferase | Glyceraldehyde3-phosphate + Sedoheptulose7-phosphate <=> ribose-5-phosphate + D-Xylulose5-phosphate | cytosol | 2.2.1.1 | BCPNCO_04985 or BCPNCO_07055 | -
sedoheptulose-7-phosphate:D-glyceraldehyde-3-phosphate glycolaldehydetransferase | ribose-5-phosphate + Aminofructose 6-phosphate <=> Sedoheptulose7-phosphate + Iminoerythrose 4-phosphate | cytosol | 2.2.1.1 | BCPNCO_04985 or BCPNCO_07055 | -
D-Sedoheptulose-7-phosphate:thiamin diphosphate glycolaldehydetransferase | TPP + Sedoheptulose7-phosphate <=> ribose-5-phosphate + 2-(1,2-Dihydroxyethyl)-TPP | cytosol | 2.2.1.1 | BCPNCO_04985 or BCPNCO_07055 | -
D-xylulose-5-phosphate:thiamin diphosphate glycolaldehydetransferase | TPP + D-Xylulose5-phosphate <=> Glyceraldehyde3-phosphate + 2-(1,2-Dihydroxyethyl)-TPP | cytosol | 2.2.1.1 | BCPNCO_04985 or BCPNCO_07055 | -
D-glyceraldehyde-3-phosphate aldose-ketose-isomerase | Glyceraldehyde3-phosphate <=> Glycerone-phosphate | cytosol | 5.3.1.1 | BCPNCO_03805 | -
D-fructose-1,6-bisphosphate D-glyceraldehyde-3-phosphate-lyase (glycerone-phosphate-forming) | D-fructose-1,6-bisphosphate <=> Glycerone-phosphate + Glyceraldehyde3-phosphate | cytosol | 4.1.2.13, 4.1.2.7 | BCPNCO_04390 | -
Sedoheptulose 1,7-bisphosphate D-glyceraldehyde-3-phosphate-lyase | Sedoheptulose 1,7-bisphosphate <=> Glycerone-phosphate + D-Erythrose4-phosphate | cytosol | 4.1.2.13, 4.1.2.7 | BCPNCO_04390 | -
D-Fructose 1-phosphate D-glyceraldehyde-3-phosphate-lyase | D-fructose-1-phosphate <=> Glycerone-phosphate + D-Glyceraldehyde | cytosol | 4.1.2.13, 4.1.2.7 | BCPNCO_04390 | -
beta-D-fructose-1,6-bisphosphate D-glyceraldehyde-3-phosphate-lyase (glycerone-phosphate-forming) | 1,6-di-O-phosphonato-beta-D-fructofuranose <=> Glycerone-phosphate + Glyceraldehyde3-phosphate | cytosol | 4.1.2.13, 4.1.2.7 | BCPNCO_04390 | -
Sedoheptulose-7-phosphate:D-glyceraldehyde-3-phosphate glycolaldehyde transferase | Glyceraldehyde3-phosphate + Sedoheptulose7-phosphate <=> D-Xylulose5-phosphate + alpha-D-Ribose 5-phosphate | cytosol | 2.2.1.1 | BCPNCO_04985 or BCPNCO_07055 | -
beta-D-Fructose 6-phosphate:D-glyceraldehyde-3-phosphate glycolaldehyde transferase | Glyceraldehyde3-phosphate + 6-O-phosphonato-beta-D-fructofuranose <=> D-Xylulose5-phosphate + D-Erythrose4-phosphate | cytosol | 2.2.1.1 | BCPNCO_04985 or BCPNCO_07055 | -
sedoheptulose-7-phosphate:D-glyceraldehyde-3-phosphate glycolaldehydetransferase | Aminofructose 6-phosphate + alpha-D-Ribose 5-phosphate <=> Sedoheptulose7-phosphate + Iminoerythrose 4-phosphate | cytosol | 2.2.1.1 | BCPNCO_04985 or BCPNCO_07055 | -
D-Sedoheptulose-7-phosphate:thiamin diphosphate glycolaldehydetransferase | TPP + Sedoheptulose7-phosphate <=> 2-(1,2-Dihydroxyethyl)-TPP + alpha-D-Ribose 5-phosphate | cytosol | 2.2.1.1 | BCPNCO_04985 or BCPNCO_07055 | -
ATP:3-phospho-D-glycerate 1-phosphotransferase | ATP + 3-Phosphoglycerate <=> ADP + 1,3-Bisphospho-D-glycerate | cytosol | 2.7.2.3 | BCPNCO_03800 | -
D-Glyceraldehyde-3-phosphate:NADP+ oxidoreductase(phosphorylating) | H+ + NADPH + 1,3-Bisphospho-D-glycerate => Phosphate + NADP + Glyceraldehyde3-phosphate | cytosol | 1.2.1.13 | BCPNCO_03795 | -
beta-D-Fructose 1,6-bisphosphate 1-phosphohydrolase | H2O + 1,6-di-O-phosphonato-beta-D-fructofuranose => Phosphate + 6-O-phosphonato-beta-D-fructofuranose | cytosol | 3.1.3.11 | BCPNCO_08150 | -
Fructose-bisphosphatase | H2O + 1,6-di-O-phosphonato-beta-D-fructofuranose => Phosphate + D-fructose-6-phosphate | cytosol | 3.1.3.11 | BCPNCO_08150 | -
Ribulose Phosphate 3 Epimerase | L-ribulose-5-phosphate <=> L-Xylulose 5-phosphate | cytosol | 5.1.3.1 | BCPNCO_08930 | -